# Biosynthesis of nucleotide sugars - Sphingomonas sanguinis
KEGG pathway ssag01250
Organism: Sphingomonas sanguinis (Prokaryotes > Bacteria > Alphaproteobacteria > Sphingomonas)
Projected from a reference pathway through KEGG orthologs, so not all of it need apply to this organism.
Class: Pathway map

UDP-MurNAc biosynthesis, Fru-6P => UDP-MurNAc (module M00995, complete in this genome)
(1) D-Fructose 6-phosphate => D-Glucosamine 6-phosphate. L-Glutamine + D-Fructose 6-phosphate <=> L-Glutamate + D-Glucosamine 6-phosphate (R00768, EC 2.6.1.16). Catalysed by glutamine---fructose-6-phosphate transaminase (isomerizing): glmS (KV697_02120), KV697_04355.
(2) D-Glucosamine 6-phosphate => alpha-D-Glucosamine 1-phosphate. alpha-D-Glucosamine 1-phosphate <=> D-Glucosamine 6-phosphate (R02060, EC 5.4.2.10). Catalysed by phosphoglucosamine mutase: glmM (KV697_15035).
(3) alpha-D-Glucosamine 1-phosphate => N-Acetyl-alpha-D-glucosamine 1-phosphate. Acetyl-CoA + alpha-D-Glucosamine 1-phosphate <=> CoA + N-Acetyl-alpha-D-glucosamine 1-phosphate (R05332, EC 2.3.1.157). Catalysed by bifunctional UDP-N-acetylglucosamine pyrophosphorylase / glucosamine-1-phosphate N-acetyltransferase: glmU (KV697_02115).
(4) N-Acetyl-alpha-D-glucosamine 1-phosphate => UDP-N-acetyl-alpha-D-glucosamine. UTP + N-Acetyl-alpha-D-glucosamine 1-phosphate <=> Diphosphate + UDP-N-acetyl-alpha-D-glucosamine (R00416, EC 2.7.7.23). Catalysed by bifunctional UDP-N-acetylglucosamine pyrophosphorylase / glucosamine-1-phosphate N-acetyltransferase: glmU.
(5) UDP-N-acetyl-alpha-D-glucosamine => UDP-N-acetyl-3-(1-carboxyvinyl)-D-glucosamine. Phosphoenolpyruvate + UDP-N-acetyl-alpha-D-glucosamine <=> UDP-N-acetyl-3-(1-carboxyvinyl)-D-glucosamine + Orthophosphate (R00660, EC 2.5.1.7). Catalysed by UDP-N-acetylglucosamine 1-carboxyvinyltransferase: murA (KV697_12775).
(6) UDP-N-acetyl-3-(1-carboxyvinyl)-D-glucosamine => UDP-N-acetylmuramate. UDP-N-acetylmuramate + NAD+ <=> UDP-N-acetyl-3-(1-carboxyvinyl)-D-glucosamine + NADH + H+ (R03191, EC 1.3.1.98). Catalysed by UDP-N-acetylmuramate dehydrogenase: murB (KV697_05680). Alternatively: UDP-N-acetylmuramate + NADP+ <=> UDP-N-acetyl-3-(1-carboxyvinyl)-D-glucosamine + NADPH + H+ (R03192, EC 1.3.1.98). Catalysed by UDP-N-acetylmuramate dehydrogenase: murB.

dTDP-L-Rha biosynthesis, Glc-1P => dTDP-L-Rha (module M00793, complete in this genome)
(1) D-Glucose 1-phosphate => dTDP-glucose. dTTP + D-Glucose 1-phosphate <=> Diphosphate + dTDP-glucose (R02328, EC 2.7.7.24). Catalysed by glucose-1-phosphate thymidylyltransferase: rfbA (KV697_19900).
(2) dTDP-glucose => dTDP-4-oxo-6-deoxy-D-glucose. dTDP-glucose <=> dTDP-4-oxo-6-deoxy-D-glucose + H2O (R06513, EC 4.2.1.46). Catalysed by dTDP-glucose 4,6-dehydratase: rfbB (KV697_19890).
(3) dTDP-4-oxo-6-deoxy-D-glucose <=> dTDP-4-dehydro-beta-L-rhamnose (R06514, EC 5.1.3.13). Catalysed by dTDP-4-dehydrorhamnose 3,5-epimerase: rfbC (KV697_19885).
(4) dTDP-4-dehydro-beta-L-rhamnose => dTDP-L-rhamnose. dTDP-L-rhamnose + NADP+ <=> dTDP-4-dehydro-beta-L-rhamnose + NADPH + H+ (R02777, EC 1.1.1.133). Catalysed by dTDP-4-dehydrorhamnose reductase: rfbD (KV697_19895).

UDP-Glc biosynthesis, Glc => UDP-Glc (module M00549, complete in this genome)
(1) alpha-D-Glucose => alpha-D-Glucose 6-phosphate. ATP + alpha-D-Glucose <=> ADP + alpha-D-Glucose 6-phosphate (R01786, EC 2.7.1.2). Catalysed by glucokinase: glk (KV697_03480).
(2) alpha-D-Glucose 6-phosphate => D-Glucose 1-phosphate. D-Glucose 1-phosphate <=> alpha-D-Glucose 6-phosphate (R00959, EC 5.4.2.2). Catalysed by phosphoglucomutase: KV697_15770.
(3) D-Glucose 1-phosphate => UDP-glucose. UTP + D-Glucose 1-phosphate <=> Diphosphate + UDP-glucose (R00289, EC 2.7.7.9). Catalysed by UTP--glucose-1-phosphate uridylyltransferase: galU (KV697_17965).

GDP-Man biosynthesis, Fru-6P => GDP-Man (module M01000, complete in this genome)
(1) D-Fructose 6-phosphate <=> D-Mannose 6-phosphate. D-Mannose 6-phosphate <=> D-Fructose 6-phosphate (R00772, EC 5.3.1.8). Catalysed by mannose-6-phosphate isomerase: KV697_07165.
(2) D-Mannose 6-phosphate <=> D-Mannose 1-phosphate (R01818, EC 5.4.2.8). Catalysed by phosphomannomutase: KV697_15195.
(3) D-Mannose 1-phosphate => GDP-mannose. GTP + D-Mannose 1-phosphate <=> Diphosphate + GDP-mannose (R00885, EC 2.7.7.13). Catalysed by mannose-1-phosphate guanylyltransferase: KV697_01230.

GDP-6-deoxy-Tal biosynthesis, GDP-Man => GDP-6-deoxy-Tal (module M01019, complete in this genome)
(1) GDP-mannose => GDP-4-dehydro-6-deoxy-D-mannose. GDP-mannose <=> GDP-4-dehydro-6-deoxy-D-mannose + H2O (R00888, EC 4.2.1.47). Catalysed by GDPmannose 4,6-dehydratase: gmd (KV697_19875).
(2) GDP-4-dehydro-6-deoxy-D-mannose => GDP-6-deoxy-D-talose. GDP-6-deoxy-D-talose + NAD+ <=> GDP-4-dehydro-6-deoxy-D-mannose + NADH + H+ (R03396, EC 1.1.1.135). Catalysed by GDP-6-deoxy-D-talose 4-dehydrogenase: KV697_19870. Alternatively: GDP-6-deoxy-D-talose + NADP+ <=> GDP-4-dehydro-6-deoxy-D-mannose + NADPH + H+ (R03398, EC 1.1.1.135). Catalysed by GDP-6-deoxy-D-talose 4-dehydrogenase: KV697_19870.

UDP-GlcA/GalA biosynthesis, UDP-Glc => UDP-GlcA => UDP-GalA (module M00999, complete in this genome)
(1) UDP-glucose => UDP-glucuronate. UDP-glucose + H2O + 2 NAD+ <=> UDP-glucuronate + 2 NADH + 2 H+ (R00286, EC 1.1.1.22). Catalysed by UDPglucose 6-dehydrogenase: KV697_20005.
(2) UDP-glucuronate <=> UDP-D-galacturonate (R01385, EC 5.1.3.6). Catalysed by UDP-glucuronate 4-epimerase: KV697_01855.

UDP-ManNAcA biosynthesis, UDP-GlcNAc => UDP-ManNAcA (module M01014, complete in this genome)
(1) UDP-N-acetyl-alpha-D-glucosamine <=> UDP-N-acetyl-D-mannosamine (R00420, EC 5.1.3.14). Catalysed by UDP-N-acetylglucosamine 2-epimerase (non-hydrolysing): wecB (KV697_17960).
(2) UDP-N-acetyl-D-mannosamine => UDP-N-acetyl-D-mannosaminouronate. UDP-N-acetyl-D-mannosamine + 2 NAD+ + H2O <=> UDP-N-acetyl-D-mannosaminouronate + 2 NADH + 2 H+ (R03317, EC 1.1.1.336). Catalysed by UDP-N-acetyl-D-mannosaminuronic acid dehydrogenase: wecC (KV697_17955).

UDP-MurNAc biosynthesis, anhMurNAc => UDP-MurNAc (module M00996, partly present)
(1) 1,6-Anhydro-N-acetyl-beta-muramate => N-Acetylmuramic acid 6-phosphate. ATP + 1,6-Anhydro-N-acetyl-beta-muramate + H2O <=> ADP + N-Acetylmuramic acid 6-phosphate (R12755, EC 2.7.1.170). Catalysed by anhydro-N-acetylmuramic acid kinase: KV697_03970.
(2) N-Acetylmuramic acid 6-phosphate => N-Acetylmuramate. Reaction R11785. No gene is listed for this step.
(3) N-Acetylmuramate => N-Acetylmuramic acid alpha-1-phosphate. N-Acetylmuramate + ATP <=> N-Acetylmuramic acid alpha-1-phosphate + ADP (R11024, EC 2.7.1.221). Catalysed by N-acetylmuramate 1-kinase: KV697_03845.
(4) N-Acetylmuramic acid alpha-1-phosphate => UDP-N-acetylmuramate. N-Acetylmuramic acid alpha-1-phosphate + UTP <=> UDP-N-acetylmuramate + Diphosphate (R11025, EC 2.7.7.99). Catalysed by N-acetyl-alpha-D-muramate 1-phosphate uridylyltransferase: KV697_03840.

Further reactions
- UDP-glucose <=> UDP-alpha-D-galactose (R00291, EC 5.1.3.2). Catalysed by UDP-glucose 4-epimerase: galE (KV697_09645), KV697_19825.
- D-Glucose 1-phosphate => ADP-glucose. ATP + D-Glucose 1-phosphate <=> Diphosphate + ADP-glucose (R00948, EC 2.7.7.27). Catalysed by glucose-1-phosphate adenylyltransferase: glgC (KV697_15780).
- alpha-D-Glucose 6-phosphate <=> D-Fructose 6-phosphate (R13199, EC 5.3.1.9). Catalysed by glucose-6-phosphate isomerase: pgi (KV697_07555).
- N-Acetyl-D-glucosamine => N-Acetyl-alpha-D-glucosamine 1-phosphate. N-Acetyl-D-glucosamine + ATP <=> N-Acetyl-alpha-D-glucosamine 1-phosphate + ADP (R08968, EC 2.7.1.162, 2.7.1.-). Catalysed by N-acetylmuramate 1-kinase: KV697_03845.
- D-Fructose => D-Fructose 6-phosphate. ATP + D-Fructose <=> ADP + D-Fructose 6-phosphate (R00760, EC 2.7.1.4). Catalysed by fructokinase: KV697_08520.

Modules complete in this genome
- UDP-Glc biosynthesis, Glc => UDP-Glc (M00549)
- dTDP-L-Rha biosynthesis, Glc-1P => dTDP-L-Rha (M00793)
- UDP-GlcNAc biosynthesis, prokaryotes, Fru-6P => UDP-GlcNAc (M00909)
- UDP-MurNAc biosynthesis, Fru-6P => UDP-MurNAc (M00995)
- UDP-GlcA/GalA biosynthesis, UDP-Glc => UDP-GlcA => UDP-GalA (M00999)
- UDP-ManNAcA biosynthesis, UDP-GlcNAc => UDP-ManNAcA (M01014)
- GDP-Man biosynthesis, Fru-6P => GDP-Man (M01000)
- GDP-6-deoxy-Tal biosynthesis, GDP-Man => GDP-6-deoxy-Tal (M01019)
